Cardiolipin Biosynthesis CL(20:4(5Z,8Z,11Z,14Z)/16:0/22:6(4Z,7Z,10Z,13Z,16Z,19Z)/22:6(4Z,7Z,10Z,13Z,16Z,19Z)) (SMP0072009, PW073025)

Organism: Mus musculus
Category: Metabolic

Reactions and transport
1. NADH + Dihydroxyacetone phosphate + Hydrogen Ion => NAD + Glycerol 3-phosphate; enzyme: Glycerol-3-phosphate dehydrogenase [NAD(+)], cytoplasmic (Gpd1)
2. Arachidonyl-CoA + Glycerol 3-phosphate => Coenzyme A + LPA(20:4(5Z,8Z,11Z,14Z)/0:0); enzyme: Glycerol-3-phosphate acyltransferase 1, mitochondrial (Gpam)
3. LPA(20:4(5Z,8Z,11Z,14Z)/0:0) + Palmityl-CoA => Coenzyme A + PA(20:4(5Z,8Z,11Z,14Z)/16:0); enzyme: 1-acyl-sn-glycerol-3-phosphate acyltransferase epsilon (Agpat5)
4. Transport: PA(20:4(5Z,8Z,11Z,14Z)/16:0) [Mitochondrial Outer Membrane] => PA(20:4(5Z,8Z,11Z,14Z)/16:0) [Mitochondrial Inner Membrane]
5. Cytidine triphosphate + PA(20:4(5Z,8Z,11Z,14Z)/16:0) => Pyrophosphate + CDP-DG(20:4(5Z,8Z,11Z,14Z)/16:0); enzyme: Phosphatidate cytidylyltransferase 2 (Cds2); EC 2.7.7.41
6. Glycerol 3-phosphate + CDP-DG(20:4(5Z,8Z,11Z,14Z)/16:0) => Cytidine monophosphate + PGP(20:4(5Z,8Z,11Z,14Z)/16:0); enzyme: CDP-diacylglycerol--glycerol-3-phosphate 3-phosphatidyltransferase, mitochondrial (Pgs1); EC 2.7.8.5
7. Water + PGP(20:4(5Z,8Z,11Z,14Z)/16:0) => PG(20:4(5Z,8Z,11Z,14Z)/16:0) + Phosphate; enzyme: Phosphatidylglycerophosphatase and protein-tyrosine phosphatase 1 (Ptpmt1)
8. PG(20:4(5Z,8Z,11Z,14Z)/16:0) + CDP-DG(22:6(4Z,7Z,10Z,13Z,16Z,19Z)/22:6(4Z,7Z,10Z,13Z,16Z,19Z)) => Cytidine monophosphate + CL(20:4(5Z,8Z,11Z,14Z)/16:0/22:6(4Z,7Z,10Z,13Z,16Z,19Z)/22:6(4Z,7Z,10Z,13Z,16Z,19Z)); enzyme: Cardiolipin synthase (CMP-forming) (Crls1)

Linked pathways
Glycolysis via Dihydroxyacetone phosphate

Proteins
Glycerol-3-phosphate acyltransferase 1, mitochondrial (Gpam, Q61586); Phosphatidylglycerophosphatase and protein-tyrosine phosphatase 1 (Ptpmt1, Q66GT5); CDP-diacylglycerol--glycerol-3-phosphate 3-phosphatidyltransferase, mitochondrial (Pgs1, Q8BHF7); Phosphatidate cytidylyltransferase 2 (Cds2, Q99L43); 1-acyl-sn-glycerol-3-phosphate acyltransferase epsilon (Agpat5, Q9D1E8); Cardiolipin synthase (CMP-forming) (Crls1, Q80ZM8); Glycerol-3-phosphate dehydrogenase [NAD(+)], cytoplasmic (Gpd1, P13707)

Metabolites
Arachidonyl-CoA; CDP-DG(20:4(5Z,8Z,11Z,14Z)/16:0); CDP-DG(22:6(4Z,7Z,10Z,13Z,16Z,19Z)/22:6(4Z,7Z,10Z,13Z,16Z,19Z)); CL(20:4(5Z,8Z,11Z,14Z)/16:0/22:6(4Z,7Z,10Z,13Z,16Z,19Z)/22:6(4Z,7Z,10Z,13Z,16Z,19Z)); Coenzyme A; Cytidine monophosphate; Cytidine triphosphate; Dihydroxyacetone phosphate; Glycerol 3-phosphate; Hydrogen Ion; LPA(20:4(5Z,8Z,11Z,14Z)/0:0); NAD; NADH; PA(20:4(5Z,8Z,11Z,14Z)/16:0); PG(20:4(5Z,8Z,11Z,14Z)/16:0); PGP(20:4(5Z,8Z,11Z,14Z)/16:0); Palmityl-CoA; Phosphate; Pyrophosphate; Water

Summary
Cardiolipin (CL) is an important component of the inner mitochondrial membrane where it constitutes about 20% of the total lipid composition. It is essential for the optimal function of numerous enzymes that are involved in mitochondrial energy metabolism (Wikipedia). Cardiolipin biosynthesis occurs mainly in the mitochondria, but there also exists an alternative synthesis route for CDP-diacylglycerol that takes place in the endoplasmic reticulum. This second route may supplement this pathway. All membrane-localized enzymes are coloured dark green in the image. First, dihydroxyacetone phosphate (or glycerone phosphate) from glycolysis is used by the cytosolic enzyme glycerol-3-phosphate dehydrogenase [NAD(+)] to synthesize sn-glycerol 3-phosphate. Second, the mitochondrial outer membrane enzyme glycerol-3-phosphate acyltransferase esterifies an acyl-group to the sn-1 position of sn-glycerol 3-phosphate to form 1-acyl-sn-glycerol 3-phosphate (lysophosphatidic acid or LPA). Third, the enzyme 1-acyl-sn-glycerol-3-phosphate acyltransferase converts LPA into phosphatidic acid (PA or 1,2-diacyl-sn-glycerol 3-phosphate) by esterifying an acyl-group to the sn-2 position of the glycerol backbone. PA is then transferred to the inner mitochondrial membrane to continue cardiolipin synthesis. Fourth, magnesium-dependent phosphatidate cytidylyltransferase catalyzes the conversion of PA into CDP-diacylglycerol. Fifth, CDP-diacylglycerol--glycerol-3-phosphate 3-phosphatidyltransferase synthesizes phosphatidylglycerophosphate (PGP). Sixth, phosphatidylglycerophosphatase and protein-tyrosine phosphatase dephosphorylates PGP to form phosphatidylglycerol (PG). Last, cardiolipin synthase catalyzes the synthesis of cardiolipin by transferring a phosphatidyl group from a second CDP-diacylglycerol to PG. It requires a divalent metal cation cofactor.